Path2Models BMID000000142758: Valine, leucine and isoleucine biosynthesis
Organism: Streptococcus salivarius (strain 57.I)
24 reactions and 13 genes.
The model assigns no subsystems; reactions are grouped by the KEGG pathway of their KEGG reaction, so a group may be only a fragment of its pathway. Arrows are two-way because the pipeline did not curate directions.

1. R03898 (MNXR15483_i), EC 4.2.1.35
   H2O + citraconate(2-) ⇌ D-erythro-3-methylmalate(2-)  (intracellular)
   Genes: Ssal_01272 or Ssal_01273

2. (2R,3S)-3-methylmalate:NAD+ oxidoreductase (MNXR14719_i), EC 1.1.1.85, 1.1.1.n5
   NADH(2-) + CO(2) + 2-oxobutanoate ⇌ D-erythro-3-methylmalate(2-) + NAD(+)  (intracellular)
   Genes: Ssal_01275

3. 3-Isopropylmalate:NAD+ oxidoreductase (MNXR3132_i), EC 1.1.1.85
   H(+) + NADH(2-) + (2S)-2-isopropyl-3-oxosuccinate(2-) ⇌ NAD(+) + (2R,3S)-3-isopropylmalate(2-)  (intracellular)
   Genes: Ssal_01275

4. 3-Isopropylmalate hydro-lyase (MNXR3133_i), EC 4.2.1.33
   (2R,3S)-3-isopropylmalate(2-) ⇌ 2-isopropylmaleate(2-) + H2O  (intracellular)
   Genes: Ssal_01272 or Ssal_01273

5. 2-Isopropylmalate hydro-lyase (MNXR3134_i), EC 4.2.1.33
   (2S)-2-isopropylmalate(2-) ⇌ 2-isopropylmaleate(2-) + H2O  (intracellular)
   Genes: Ssal_01272 or Ssal_01273

6. L-leucine:NAD+ oxidoreductase (deaminating) (MNXR5732_i), EC 1.4.1.9
   H(+) + NADH(2-) + NH4(+) + 4-methyl-2-oxopentanoate ⇌ L-leucine zwitterion + H2O + NAD(+)  (intracellular)
   Genes: Ssal_01567

7. L-Leucine:2-oxoglutarate aminotransferase (MNXR31792_i), EC 2.6.1.42, 2.6.1.6, 2.6.1.67
   4-methyl-2-oxopentanoate + L-glutamate ⇌ L-leucine zwitterion + 2-oxoglutarate  (intracellular)
   Genes: Ssal_01567

8. L-Valine:2-oxoglutarate aminotransferase (MNXR32586_i), EC 2.6.1.42, 2.6.1.6
   3-methyl-2-oxobutanoate + L-glutamate ⇌ L-valine zwitterion + 2-oxoglutarate  (intracellular)
   Genes: Ssal_01567 or Ssal_00403

9. L-Isoleucine:2-oxoglutarate aminotransferase (MNXR31743_i), EC 2.6.1.42, 2.6.1.67
   2-oxoglutarate + L-isoleucine zwitterion ⇌ (S)-3-methyl-2-oxovalerate + L-glutamate  (intracellular)
   Genes: Ssal_01567

10. (R)-2,3-Dihydroxy-3-methylpentanoate hydro-lyase (MNXR1536_i), EC 4.2.1.9
   H2O + (S)-3-methyl-2-oxovalerate ⇌ (2R,3R)-2,3-dihydroxy-3-methylpentanoate  (intracellular)
   Genes: Ssal_00131 or Ssal_00436

11. (R)-2,3-Dihydroxy-3-methylpentanoate:NADP+ oxidoreductase (isomerizing) (MNXR15892_i), EC 1.1.1.86
   H(+) + (R)-3-hydroxy-3-methyl-2-oxopentanoate + NADPH ⇌ (2R,3R)-2,3-dihydroxy-3-methylpentanoate + NADP(+)  (intracellular)
   Genes: Ssal_00134

12. (R)-2,3-Dihydroxy-3-methylbutanoate:NADP+ oxidoreductase (isomerizing) (MNXR15675_i), EC 1.1.1.86
   H(+) + 3-hydroxy-3-methyl-2-oxobutanoate + NADPH ⇌ NADP(+) + 2,3-dihydroxy-3-methylbutanoate  (intracellular)
   Genes: Ssal_00134

13. 2,3-Dihydroxy-3-methylbutanoate hydro-lyase (MNXR1535_i), EC 4.2.1.9
   2,3-dihydroxy-3-methylbutanoate ⇌ H2O + 3-methyl-2-oxobutanoate  (intracellular)
   Genes: Ssal_00131 or Ssal_00436

14. acetyl-CoA:3-methyl-2-oxobutanoate C-acetyltransferase (thioester-hydrolysing, carboxymethyl-forming) (MNXR3135_i), EC 2.3.3.13, 4.1.3.12
   H2O + acetyl-CoA(4-) + 3-methyl-2-oxobutanoate ⇌ H(+) + CoA + (2S)-2-isopropylmalate(2-)  (intracellular)
   Genes: Ssal_01276

15. L-Valine:pyruvate aminotransferase (MNXR5342_i), EC 2.6.1.66
   3-methyl-2-oxobutanoate + L-alanine zwitterion ⇌ L-valine zwitterion + pyruvate  (intracellular)
   Genes: Ssal_00403 or Ssal_01567

16. pyruvate:2-oxobutanoate acetaldehydetransferase (decarboxylating) (MNXR385_i), EC 2.2.1.6, 4.1.3.18
   H(+) + 2-oxobutanoate + pyruvate ⇌ (S)-2-hydroxy-2-ethyl-3-oxobutanoate + CO(2)  (intracellular)
   Genes: Ssal_00132 or Ssal_00133 or Ssal_01037

17. (S)-2-Aceto-2-hydroxybutanoate:NADP+ oxidoreductase (isomerizing) (MNXR15893_i), EC 1.1.1.86, 5.4.99.3
   (S)-2-hydroxy-2-ethyl-3-oxobutanoate ⇌ (R)-3-hydroxy-3-methyl-2-oxopentanoate  (intracellular)
   Genes: Ssal_00134

18. pyruvate:pyruvate acetaldehydetransferase (decarboxylating) (MNXR392_i), EC 2.2.1.6, 4.1.3.18
   H(+) + 2 pyruvate ⇌ CO(2) + 2-acetyllactate  (intracellular)
   Genes: Ssal_00132 or Ssal_00133 or Ssal_01037

19. 2-Acetolactate methylmutase (MNXR6714_i), EC 1.1.1.86, 5.4.99.3
   3-hydroxy-3-methyl-2-oxobutanoate ⇌ 2-acetyllactate  (intracellular)
   Genes: Ssal_00134

20. R01652 (MNXR3962_i), EC 1.1.1.85
   H(+) + (2S)-2-isopropyl-3-oxosuccinate(2-) ⇌ CO(2) + 4-methyl-2-oxopentanoate  (intracellular)
   Genes: Ssal_01275

21. L-Valine:NAD+ oxidoreductase(deaminating) (MNXR14818_i), EC 1.4.1.23, 1.4.1.9
   H(+) + NADH(2-) + NH4(+) + 3-methyl-2-oxobutanoate ⇌ L-valine zwitterion + H2O + NAD(+)  (intracellular)
   Genes: Ssal_00403 or Ssal_01567

22. L-Isoleucine:NAD+ oxidoreductase(deaminating) (MNXR14982_i), EC 1.4.1.9
   H2O + L-isoleucine zwitterion + NAD(+) ⇌ H(+) + NADH(2-) + NH4(+) + (S)-3-methyl-2-oxovalerate  (intracellular)
   Genes: Ssal_01567

23. L-threonine ammonia-lyase (2-oxobutanoate-forming) (MNXR5058_i), EC 4.3.1.19
   NH4(+) + 2-oxobutanoate ⇌ L-threonine zwitterion  (intracellular)
   Genes: Ssal_02023

24. (R)-2-Methylmalate hydro-lyase (MNXR7636_i), EC 4.2.1.35
   H2O + citraconate(2-) ⇌ D-citramalate(2-)  (intracellular)
   Genes: Ssal_01272 or Ssal_01273